One subsystem of Path2Models BMID000000140500, a genome-scale metabolic model of Bacillus cereus var. anthracis (strain CI): 16 reactions and 36 genes.
The model assigns no subsystems; reactions are grouped by the KEGG pathway of their KEGG reaction, so a group may be only a fragment of its pathway. Arrows are two-way because the pipeline did not curate directions.

- H(+) + UDP-N-acetylmuramoyl-L-alanyl-D-glutamyl-6-carboxy-L-lysyl-D-alanyl-D-alanine + ADP + phosphate <=> UDP-N-acetylmuramoyl-L-alanyl-D-gamma-glutamyl-meso-2,6-diaminoheptanedioate(4-) + ATP + D-alanyl-D-alanine in the intracellular. UDP-N-acetylmuramoyl-L-alanyl-D-glutamyl-meso-2,6-diaminoheptanedioate:D-alanyl-D-alanine ligase(ADP-forming) (EC 6.3.2.10, 6.3.2.15), encoded by BACI_c02760 or BACI_c21380 or MetaCyc_GHO7_269_MONOMER or MetaCyc_GHO7_2089_MONOMER.
- H(+) + D-alanyl-D-alanine + ADP + phosphate <=> 2 D-alanine zwitterion + ATP in the intracellular. D-alanine:D-alanine ligase (ADP-forming) (EC 6.3.2.4), encoded by BACI_c02750 or BACI_c25890 or MetaCyc_GHO7_268_MONOMER or MetaCyc_GHO7_2534_MONOMER.
- H(+) + ADP + UDP-N-acetyl-alpha-D-muramoyl-L-alanyl-gamma-D-glutamyl-L-lysyl-D-alanyl-D-alanine + phosphate <=> ATP + D-alanyl-D-alanine + UDP-N-acetylmuramoyl-L-alanyl-D-gamma-glutamyl-L-lysine(3-) in the intracellular. UDP-N-acetylmuramoyl-L-alanyl-D-glutamyl-L-lysine:alanyl-D-alanine ligase (ADP-forming) (EC 6.3.2.10), encoded by BACI_c02760 or BACI_c21380.
- H(+) + ADP + UDP-N-acetylmuramoyl-L-alanyl-D-gamma-glutamyl-L-lysine(3-) + phosphate <=> ATP + L-lysinium(1+) + UDP-N-acetylmuramoyl-L-alanyl-D-glutamate(4-) in the intracellular. UDP-N-acetylmuramoyl-L-alanyl-D-glutamate:L-lysine gamma-ligase (ADP-forming) (EC 6.3.2.7), encoded by MetaCyc_GHO7_3797_MONOMER.
- H(+) + UDP-N-acetylmuramoyl-L-alanyl-D-gamma-glutamyl-meso-2,6-diaminoheptanedioate(4-) + ADP + phosphate <=> ATP + meso-2,6-diaminopimelic acid dizwitterion + UDP-N-acetylmuramoyl-L-alanyl-D-glutamate(4-) in the intracellular. UDP-N-acetylmuramoyl-L-alanyl-D-glutamate:(L)-meso-2,6-diaminoheptanedioate gamma-ligase (ADP-forming) (EC 6.3.2.13), encoded by BACI_c25660 or BACI_c38700 or MetaCyc_GHO7_2512_MONOMER or MetaCyc_GHO7_3797_MONOMER.
- H(+) + ADP + phosphate + UDP-N-acetylmuramoyl-L-alanyl-D-glutamate(4-) <=> UDP-N-acetylmuramoyl-L-alaninate(3-) + ATP + D-glutamate in the intracellular. UDP-N-acetylmuramoyl-L-alanine:D-glutamate ligase(ADP-forming) (EC 6.3.2.9), encoded by BACI_c38680 or MetaCyc_GHO7_3795_MONOMER.
- H(+) + UDP-N-acetylmuramoyl-L-alaninate(3-) + ADP + phosphate <=> ATP + L-alanine zwitterion + UDP-N-acetyl-alpha-D-muramate in the intracellular. UDP-N-acetylmuramate:L-alanine ligase (ADP-forming) (EC 6.3.2.8), encoded by BACI_c46850 or MetaCyc_GHO7_4591_MONOMER.
- H(+) + NADH(2-) + UDP-N-acetyl-3-O-(1-carboxylatovinyl)-alpha-D-glucosamine <=> UDP-N-acetyl-alpha-D-muramate + NAD(+) in the intracellular. UDP-N-acetylmuramate:NADP+ oxidoreductase (EC 1.1.1.158), encoded by BACI_c38650 or BACI_c50820.
- H(+) + UDP-N-acetyl-3-O-(1-carboxylatovinyl)-alpha-D-glucosamine + NADPH <=> NADP(+) + UDP-N-acetyl-alpha-D-muramate in the intracellular. UDP-N-acetylmuramate:NADP+ oxidoreductase (EC 1.1.1.158), encoded by BACI_c38650 or BACI_c50820 or MetaCyc_GHO7_3792_MONOMER or MetaCyc_GHO7_4980_MONOMER.
- H2O + Undecaprenyl diphosphate <=> H(+) + ditrans,octacis-undecaprenyl phosphate + phosphate in the intracellular. undecaprenyl-diphosphate phosphohydrolase (EC 3.6.1.27), encoded by BACI_c06910 or BACI_c14230 or BACI_c26740.
- undecaprenyldiphosphonato-N-acetylmuramoyl-L-alanyl-D-gamma-glutamyl-L-lysyl-D-alanyl-D-alanine + UMP(2-) <=> UDP-N-acetyl-alpha-D-muramoyl-L-alanyl-gamma-D-glutamyl-L-lysyl-D-alanyl-D-alanine + ditrans,octacis-undecaprenyl phosphate in the intracellular. UDPMurAc(oyl-L-Ala-D-gamma-Glu-L-Lys-D-Ala-D-Ala):undecaprenyl-phosphate phospho-N-acetylmuramoyl-pentapeptide-transferase (EC 2.7.8.13), encoded by BACI_c38690.
- UDP-N-acetylmuramoyl-L-alanyl-D-glutamyl-6-carboxy-L-lysyl-D-alanyl-D-alanine + ditrans,octacis-undecaprenyl phosphate <=> N-acetylmuramoyl-L-alanyl-D-glutamyl-meso-2,6-diaminopimelyl-D-alanyl-D-alanine-diphosphoundecaprenol + UMP(2-) in the intracellular. UDP-N-acetylmuramoyl-L-alanyl-gamma-D-glutamyl-meso-2,6-diaminopimeloyl-D-alanyl-D-alanine:undecaprenyl-phosphate phospho-N-acetylmuramoyl-pentapeptide-transferase (EC 2.7.8.13), encoded by BACI_c38690 or MetaCyc_GHO7_3796_MONOMER.
- H(+) + N-acetylmuramoyl-L-alanyl-D-glutamyl-meso-2,6-diaminopimelyl-D-alanyl-D-alanine-diphosphoundecaprenyl-N-acetylglucosamine + UDP <=> N-acetylmuramoyl-L-alanyl-D-glutamyl-meso-2,6-diaminopimelyl-D-alanyl-D-alanine-diphosphoundecaprenol + UDP-N-acetyl-alpha-D-glucosamine(2-) in the intracellular. UDP-N-acetyl-D-glucosamine:undecaprenyl-diphospho-N-acetylmuramoyl-L-alanyl-gamma-D-glutamyl-meso-2,6-diaminopimeloyl-D-alanyl-D-alanine 4-beta-N-acetylglucosaminlytransferase (EC 2.4.1.227), encoded by BACI_c38660 or BACI_c42170 or MetaCyc_GHO7_3793_MONOMER or MetaCyc_GHO7_4135_MONOMER.
- UDP-N-acetyl-alpha-D-glucosamine(2-) + phosphoenolpyruvate <=> UDP-N-acetyl-3-O-(1-carboxylatovinyl)-alpha-D-glucosamine + phosphate in the intracellular. Phosphoenolpyruvate:UDP-N-acetyl-D-glucosamine 1-carboxyvinyl-transferase (EC 2.5.1.7), encoded by BACI_c52810 or BACI_c53290 or MetaCyc_GHO7_5175_MONOMER or MetaCyc_GHO7_5223_MONOMER.
- H(+) + undecaprenyldiphosphonato-N-acetyl-(N-acetylglucosaminyl)muramoyl-L-alanyl-gamma-D-glutamyl-L-lysyl-D-alanyl-D-alanine + UDP <=> undecaprenyldiphosphonato-N-acetylmuramoyl-L-alanyl-D-gamma-glutamyl-L-lysyl-D-alanyl-D-alanine + UDP-N-acetyl-alpha-D-glucosamine(2-) in the intracellular. UDP-N-acetyl-D-glucosamine:N-acetyl-alpha-D-muramyl(oyl-L-Ala-gamma-D-Glu-L-Lys-D-Ala-D-Ala)-diphosphoundecaprenol 4-beta-N-acetylglucosaminlytransferase (EC 2.4.1.227), encoded by BACI_c38660 or BACI_c42170 or MetaCyc_GHO7_3793_MONOMER or MetaCyc_GHO7_4135_MONOMER.
- H(+) + ADP + ditrans,octacis-undecaprenyl phosphate <=> ATP + di-trans,poly-cis-undecaprenol in the intracellular. ATP:undecaprenol phosphotransferase (EC 2.7.1.66), encoded by MetaCyc_GHO7_675_MONOMER or MetaCyc_GHO7_1394_MONOMER or MetaCyc_GHO7_2616_MONOMER.

Genes: BACI_c02760, BACI_c21380, MetaCyc_GHO7_269_MONOMER, MetaCyc_GHO7_2089_MONOMER, BACI_c25660, BACI_c38700, MetaCyc_GHO7_2512_MONOMER, MetaCyc_GHO7_3797_MONOMER, BACI_c46850, MetaCyc_GHO7_4591_MONOMER, BACI_c38680, MetaCyc_GHO7_3795_MONOMER, BACI_c02750, BACI_c25890, MetaCyc_GHO7_268_MONOMER, MetaCyc_GHO7_2534_MONOMER, BACI_c52810, BACI_c53290, MetaCyc_GHO7_5175_MONOMER, MetaCyc_GHO7_5223_MONOMER, BACI_c38650, BACI_c50820, MetaCyc_GHO7_3792_MONOMER, MetaCyc_GHO7_4980_MONOMER, BACI_c06910, BACI_c14230, BACI_c26740, BACI_c38660, BACI_c42170, MetaCyc_GHO7_3793_MONOMER, MetaCyc_GHO7_4135_MONOMER, BACI_c38690, MetaCyc_GHO7_3796_MONOMER, MetaCyc_GHO7_675_MONOMER, MetaCyc_GHO7_1394_MONOMER, MetaCyc_GHO7_2616_MONOMER

Subsystem: Peptidoglycan biosynthesis